# De Novo Triacylglycerol Biosynthesis TG(8:0/i-13:0/10:0) (PW163862)

Organism: Bos taurus
Category: Metabolic
Propagated by homology from PW038449

## Description
A triglyceride (TG, triacylglycerol, TAG, or triacylglyceride) is an ester derived from glycerol and three fatty acids. Triglycerides are the main constituents of body fat in humans and other animals, as well as vegetable fat. They are also present in the blood to enable the bidirectional transference of adipose fat and blood glucose from the liver, and are a major component of human skin oils. (Wikipedia) De novo biosynthesis of triglycerides is also known as the phosphatidic acid pathway, and it is mainly associated with the liver and adipose tissue. All membrane-localized enzymes are coloured dark green in the image. First, dihydroxyacetone phosphate (or glycerone phosphate) from glycolysis is used by the cytosolic enzyme glycerol-3-phosphate dehydrogenase [NAD(+)] to synthesize sn-glycerol 3-phosphate. Second, the mitochondrial outer membrane enzyme glycerol-3-phosphate acyltransferase esterifies an acyl-group to the sn-1 position of sn-glycerol 3-phosphate to form 1-acyl-sn-glycerol 3-phosphate (lysophosphatidic acid or LPA). The next three steps are localized to the endoplasmic reticulum membrane. The enzyme 1-acyl-sn-glycerol-3-phosphate acyltransferase converts LPA into phosphatidic acid (1,2-diacyl-sn-glycerol 3-phosphate) by esterifying an acyl-group to the sn-2 position of the glycerol backbone. Next, magnesium-dependent phosphatidate phosphatase catalyzes the conversion of phosphatidic acid into diacylglycerol. Last, the enzyme diacylglycerol O-acyltransferase synthesizes triacylglycerol from diacylglycerol and a fatty acyl-CoA.

## Reactions among these elements
1. Dihydroxyacetone phosphate + NADH => Glycerol 3-phosphate + NAD; catalyst: Glycerol-3-phosphate dehydrogenase [NAD(+)], cytoplasmic (GPD1)
2. Octanoyl-CoA + Glycerol 3-phosphate => Coenzyme A + LysoPA(8:0/0:0); catalyst: Glycerol-3-phosphate acyltransferase (GNPAT)
3. LysoPA(8:0/0:0) + Isotridecanoyl-CoA => Coenzyme A + PA(8:0/i-13:0); catalyst: 1-Acyl-sn-glycerol-3-phosphate acyltransferase (AGPAT1)
4. PA(8:0/i-13:0) + Water => DG(8:0/i-13:0/0:0) + Phosphate; catalyst: Phosphatidate phosphatase
5. DG(8:0/i-13:0/0:0) + Decanoyl-CoA => TG(8:0/i-13:0/10:0) + Coenzyme A; catalyst: Diacylglycerol O-acyltransferase

## Proteins
Glycerol-3-phosphate dehydrogenase [NAD(+)], cytoplasmic (GPD1, Q5EA88)

## Metabolites
Coenzyme A; Decanoyl-CoA; DG(8:0/i-13:0/0:0); Dihydroxyacetone phosphate; Glycerol 3-phosphate; Hydrogen Ion; Isotridecanoyl-CoA; LysoPA(8:0/0:0); NAD; NADH; Octanoyl-CoA; PA(8:0/i-13:0); Phosphate; TG(8:0/i-13:0/10:0); Water